The Consensus Genome-Scale Metabolic Model of Yeast (hongzhonglu/digital_cell_course): Transport [c, er]
Organism: Saccharomyces cerevisiae S288C
28 reactions and 4 genes.

reaction | equation | compartment | EC | gene rule | PMID
r_1562: 1D-myo-inositol 1-phosphate transport | 1D-myo-inositol 1-phosphate [endoplasmic reticulum] ⇌ 1D-myo-inositol 1-phosphate [cytoplasm] | several | - | - | -
r_1645: ADP transport | ADP [cytoplasm] ⇌ ADP [endoplasmic reticulum] | several | - | - | -
r_1661: ATP transport | ATP [cytoplasm] ⇌ ATP [endoplasmic reticulum] | several | - | - | -
r_1691: CO2 transport | CO2 [cytoplasm] ⇌ CO2 [endoplasmic reticulum] | several | - | - | -
r_1698: coenzyme A transport | CoA [cytoplasm] ⇌ CoA [endoplasmic reticulum] | several | - | - | -
r_1748: dolichol phosphate transport | dolichyl phosphate [cytoplasm] ⇌ dolichyl phosphate [endoplasmic reticulum] | several | - | - | -
r_1754: ergosta-5,6,22,24,(28)-tetraen-3beta-ol transport | ergosta-5,7,22,24(28)-tetraen-3beta-ol [cytoplasm] ⇌ ergosta-5,7,22,24(28)-tetraen-3beta-ol [endoplasmic reticulum] | several | - | - | -
r_1758: ergosterol transport | ergosterol [endoplasmic reticulum] ⇌ ergosterol [cytoplasm] | several | - | - | -
r_1825: H+ diffusion | H+ [cytoplasm] ⇌ H+ [endoplasmic reticulum] | several | - | - | -
r_1833: hexacosanoyl-CoA transport | hexacosanoyl-CoA [cytoplasm] ⇌ hexacosanoyl-CoA [endoplasmic reticulum] | several | - | - | -
r_1932: mannan transport | mannan [cytoplasm] ⇌ mannan [endoplasmic reticulum] | several | - | - | -
r_1963: NADP(+) transport | NADP(+) [cytoplasm] ⇌ NADP(+) [endoplasmic reticulum] | several | - | - | -
r_1964: NADPH transport | NADPH [cytoplasm] ⇌ NADPH [endoplasmic reticulum] | several | - | - | -
r_1977: O2 transport | oxygen [cytoplasm] ⇌ oxygen [endoplasmic reticulum] | several | - | - | -
r_1995: palmitoyl-CoA transport | palmitoyl-CoA [cytoplasm] ⇌ palmitoyl-CoA [endoplasmic reticulum] | several | - | - | -
r_2053: squalene transport | squalene [cytoplasm] ⇌ squalene [endoplasmic reticulum] | several | - | - | -
r_2054: squalene-2,3-epoxide transport | (S)-2,3-epoxysqualene [endoplasmic reticulum] ⇌ (S)-2,3-epoxysqualene [cytoplasm] | several | - | - | -
r_2063: tetracosanoyl-CoA transport | tetracosanoyl-CoA [cytoplasm] ⇌ tetracosanoyl-CoA [endoplasmic reticulum] | several | - | - | -
r_2094: water diffusion | H2O [cytoplasm] ⇌ H2O [endoplasmic reticulum] | several | - | AQY2 or AQY1 | -
r_4055: long-chain base transport | long-chain base backbone [endoplasmic reticulum] → long-chain base backbone [cytoplasm] | several | - | - | -
r_4056: long-chain base phosphate transport | long-chain base phosphate backbone [endoplasmic reticulum] → long-chain base phosphate backbone [cytoplasm] | several | - | - | -
r_4181: Manganese-transporting ATPase 1 (EC 3.6.3.-) | ATP [cytoplasm] + H2O [cytoplasm] + Mn(2+) [cytoplasm] ⇌ ADP [cytoplasm] + H+ [cytoplasm] + phosphate [cytoplasm] + Mn(2+) [endoplasmic reticulum] | several | 3.6.3.- | SPF1 | -
r_4194: Zinc transporter YKE4 | Zn(2+) [cytoplasm] ⇌ Zn(2+) [endoplasmic reticulum] | several | - | YKE4 | -
r_4602: acetate transport | acetate [cytoplasm] ⇌ acetate [endoplasmic reticulum] | several | - | - | -
r_4606: O-phosphoethanolamine transport | H+ [cytoplasm] + O-phosphoethanolamine [cytoplasm] ⇌ H+ [endoplasmic reticulum] + O-phosphoethanolamine [endoplasmic reticulum] | several | - | - | -
r_4616: UMP transport | UMP [cytoplasm] ⇌ UMP [endoplasmic reticulum] | several | - | - | -
r_4618: glutathione transport | glutathione [cytoplasm] ⇌ glutathione [endoplasmic reticulum] | several | - | - | -
r_4627: UDP-D-glucose transport | UDP-D-glucose [cytoplasm] ⇌ UDP-D-glucose [endoplasmic reticulum] | several | - | - | -

Genes: AQY2, AQY1, SPF1, YKE4